PAC_4875_V2.xml (llvdrhau/Alquimia_Biorefinery_design_and_optimisation): genome-scale metabolic model of an organism or community that the file does not name
File PAC_4875_V2.xml in the GitHub repository llvdrhau/Alquimia_Biorefinery_design_and_optimisation.

The model has 1512 reactions, 1268 metabolites and 819 genes. Metabolites by compartment: cytoplasma 1053, extracellular 215.

Subsystems (reactions, genes):
- Exchange: 1297, 819
- Exchange and demand reactions: 215, 0